One subsystem of Path2Models BMID000000140287, a genome-scale metabolic model of Saccharomonospora viridis (strain ATCC 15386 / DSM 43017 / JCM 3036 / NBRC 12207 / P101): 2 reactions and 4 genes.
The model assigns no subsystems; reactions are grouped by the KEGG pathway of their KEGG reaction, so a group may be only a fragment of its pathway. Arrows are two-way because the pipeline did not curate directions.

- 2-oxoglutarate + L-phenylalanine <=> keto-phenylpyruvate + L-glutamate in the intracellular. L-Phenylalanine:2-oxoglutarate aminotransferase (EC 2.6.1.1, 2.6.1.24, 2.6.1.42, 2.6.1.5, 2.6.1.57, 2.6.1.58, 2.6.1.60, 2.6.1.7, 2.6.1.9), encoded by Svir_01830 or Svir_10880 or Svir_23570 or MetaCyc_GHAV_360_MONOMER.
- pyruvate + L-phenylalanine <=> keto-phenylpyruvate + L-alanine zwitterion in the intracellular. L-phenylalanine:pyruvate aminotransferase (EC 2.6.1.58), encoded by Svir_01830 or Svir_10880 or Svir_23570.

Genes: Svir_01830, Svir_10880, Svir_23570, MetaCyc_GHAV_360_MONOMER

Subsystem: Tropane, piperidine and pyridine alkaloid biosynthesis